One subsystem of 2702.331 (emmamglass/Gardnerella_Pangenome), a genome-scale metabolic model of Gardnerella vaginalis: 9 reactions and 8 genes.
The model file names no subsystems; reactions are grouped by the subsystem or pathway that their identifiers have in BiGG, VMH, KEGG or MetaCyc, so a group may be only a fragment of its pathway.
Identifiers like gvg:HMPREF0421_20627 are KEGG genes, often of other species, which seem to stand in for this genome's matching genes.

reaction | equation | compartment | EC | gene rule | PMID
rxn02485 | Toxopyrimidine -> AIR | cytosol | - | gvg:HMPREF0421_20627 | -
Hydroxyethylthiazole Kinase | 4-Methyl-5--2-hydroxyethyl-thiazole + ATP <-> 4-Methyl-5--2-phosphoethyl-thiazole + ADP + H+ | cytosol | 2.7.1.50 | gvg:HMPREF0421_20554 or gvh:HMPREF9231_0090 | -
glycine oxidase | Glycine -> Iminoglycine + 2 H+ | cytosol | 1.4.3.19 | gvh:HMPREF9231_1298 | -
Hydroxymethylpyrimidine Kinase (Phosphorylating) | ATP + Toxopyrimidine <-> ADP + H+ + 4-Amino-5-phosphomethyl-2-methylpyrimidine | cytosol | 2.7.1.49 | gvg:HMPREF0421_20209 | -
Hydroxymethylpyrimidine Phosphokinase | 4-Amino-5-phosphomethyl-2-methylpyrimidine + ATP <-> 4-Amino-2-methyl-5-diphosphomethylpyrimidine + ADP | cytosol | 2.7.4.7 | gvg:HMPREF0421_20209 | -
Thiamin Hydrolase | Toxopyrimidine + 4-Methyl-5--2-hydroxyethyl-thiazole -> H2O + Thiamin | cytosol | 3.5.99.2 | gvh:HMPREF9231_0569 | -
Thiamine Pyrophosphokinase | Thiamin + ATP <-> AMP + TPP + H+ | cytosol | 2.7.6.2 | gvg:HMPREF0421_21167 | -
Thiamin Diphosphate Phosphohydrolase | H2O + TPP <-> Phosphate + H+ + Thiamine phosphate | cytosol | 3.6.1.15 | psuu:Psuf_007680 | -
Rxnqt-4191.D | Thiamine phosphate + H2O -> Phosphate + H+ + Thiamin | cytosol | 3.1.3.-, 3.1.3.100, 3.1.3.2 | psuu:Psuf_007680 | -

Subsystem: Thiamine metabolism